Fatty acid metabolism - Shewanella xiamenensis
KEGG pathway sxm01212
Organism: Shewanella xiamenensis (Prokaryotes > Bacteria > other Gammaproteobacteria > Shewanella)
The steps and any description are KEGG's general ones. This genome's genes are matched to them by orthology.
Class: Pathway map

## Fatty acid biosynthesis, elongation (module M00083, complete in this genome)
Step 1: Acetyl-[acyl-carrier protein] + Malonyl-[acyl-carrier protein] => Acetoacetyl-[acp]. Acetyl-[acyl-carrier protein] + Malonyl-[acyl-carrier protein] <=> Acetoacetyl-[acp] + CO2 + Acyl-carrier protein (R04355, EC 2.3.1.179, 2.3.1.41). Catalysed by 3-oxoacyl-[acyl-carrier-protein] synthase I: MKD32_01865, fabB (MKD32_07450); 3-oxoacyl-[acyl-carrier-protein] synthase II: MKD32_01850, fabF (MKD32_08435).
Step 2: Acetoacetyl-[acp] => (3R)-3-Hydroxybutanoyl-[acyl-carrier protein]. (3R)-3-Hydroxybutanoyl-[acyl-carrier protein] + NADP+ <=> Acetoacetyl-[acp] + NADPH + H+ (R04533, EC 1.1.1.100). Catalysed by 3-oxoacyl-[acyl-carrier protein] reductase: MKD32_01855, MKD32_06535, MKD32_06910, fabG (MKD32_08425), MKD32_13470.
Step 3: (3R)-3-Hydroxybutanoyl-[acyl-carrier protein] => But-2-enoyl-[acyl-carrier protein]. (3R)-3-Hydroxybutanoyl-[acyl-carrier protein] <=> But-2-enoyl-[acyl-carrier protein] + H2O (R04428, EC 4.2.1.59). Catalysed by 3-hydroxyacyl-[acyl-carrier protein] dehydratase / trans-2-decenoyl-[acyl-carrier protein] isomerase: fabA (MKD32_12670); 3-hydroxyacyl-[acyl-carrier-protein] dehydratase: fabZ (MKD32_13665).
Step 4: But-2-enoyl-[acyl-carrier protein] => Butyryl-[acp]. Butyryl-[acp] + NAD+ <=> But-2-enoyl-[acyl-carrier protein] + NADH + H+ (R04429, EC 1.3.1.9). Catalysed by enoyl-[acyl-carrier protein] reductase / trans-2-enoyl-CoA reductase (NAD+): MKD32_12945.
Step 5: Butyryl-[acp] + Malonyl-[acyl-carrier protein] => 3-Oxohexanoyl-[acp]. Butyryl-[acp] + Malonyl-[acyl-carrier protein] <=> 3-Oxohexanoyl-[acp] + CO2 + Acyl-carrier protein (R04952, EC 2.3.1.179, 2.3.1.41). Catalysed by 3-oxoacyl-[acyl-carrier-protein] synthase I: MKD32_01865, fabB; 3-oxoacyl-[acyl-carrier-protein] synthase II: MKD32_01850, fabF.
Step 6: 3-Oxohexanoyl-[acp] => (3R)-3-Hydroxyhexanoyl-[acyl-carrier protein]. (3R)-3-Hydroxyhexanoyl-[acyl-carrier protein] + NADP+ <=> 3-Oxohexanoyl-[acp] + NADPH + H+ (R04953, EC 1.1.1.100). Catalysed by 3-oxoacyl-[acyl-carrier protein] reductase: MKD32_01855, MKD32_06535, MKD32_06910, fabG, MKD32_13470.
Step 7: (3R)-3-Hydroxyhexanoyl-[acyl-carrier protein] => trans-Hex-2-enoyl-[acp]. (3R)-3-Hydroxyhexanoyl-[acyl-carrier protein] <=> trans-Hex-2-enoyl-[acp] + H2O (R04954, EC 4.2.1.59). Catalysed by 3-hydroxyacyl-[acyl-carrier protein] dehydratase / trans-2-decenoyl-[acyl-carrier protein] isomerase: fabA; 3-hydroxyacyl-[acyl-carrier-protein] dehydratase: fabZ.
Step 8: trans-Hex-2-enoyl-[acp] => Hexanoyl-[acp]. Hexanoyl-[acp] + NAD+ <=> trans-Hex-2-enoyl-[acp] + NADH + H+ (R04955, EC 1.3.1.9). Catalysed by enoyl-[acyl-carrier protein] reductase / trans-2-enoyl-CoA reductase (NAD+): MKD32_12945.
Step 9: Hexanoyl-[acp] + Malonyl-[acyl-carrier protein] => 3-Oxooctanoyl-[acp]. Hexanoyl-[acp] + Malonyl-[acyl-carrier protein] <=> 3-Oxooctanoyl-[acp] + CO2 + Acyl-carrier protein (R04957, EC 2.3.1.179, 2.3.1.41). Catalysed by 3-oxoacyl-[acyl-carrier-protein] synthase I: MKD32_01865, fabB; 3-oxoacyl-[acyl-carrier-protein] synthase II: MKD32_01850, fabF.
Step 10: 3-Oxooctanoyl-[acp] => (3R)-3-Hydroxyoctanoyl-[acyl-carrier protein]. (3R)-3-Hydroxyoctanoyl-[acyl-carrier protein] + NADP+ <=> 3-Oxooctanoyl-[acp] + NADPH + H+ (R04536, EC 1.1.1.100). Catalysed by 3-oxoacyl-[acyl-carrier protein] reductase: MKD32_01855, MKD32_06535, MKD32_06910, fabG, MKD32_13470.
Step 11: (3R)-3-Hydroxyoctanoyl-[acyl-carrier protein] => trans-Oct-2-enoyl-[acp]. (3R)-3-Hydroxyoctanoyl-[acyl-carrier protein] <=> trans-Oct-2-enoyl-[acp] + H2O (R04537, EC 4.2.1.59). Catalysed by 3-hydroxyacyl-[acyl-carrier protein] dehydratase / trans-2-decenoyl-[acyl-carrier protein] isomerase: fabA; 3-hydroxyacyl-[acyl-carrier-protein] dehydratase: fabZ.
Step 12: trans-Oct-2-enoyl-[acp] => Octanoyl-[acp]. Octanoyl-[acp] + NAD+ <=> trans-Oct-2-enoyl-[acp] + NADH + H+ (R04958, EC 1.3.1.9). Catalysed by enoyl-[acyl-carrier protein] reductase / trans-2-enoyl-CoA reductase (NAD+): MKD32_12945.
Step 13: Octanoyl-[acp] + Malonyl-[acyl-carrier protein] => 3-Oxodecanoyl-[acp]. Octanoyl-[acp] + Malonyl-[acyl-carrier protein] <=> 3-Oxodecanoyl-[acp] + CO2 + Acyl-carrier protein (R04960, EC 2.3.1.179, 2.3.1.41). Catalysed by 3-oxoacyl-[acyl-carrier-protein] synthase I: MKD32_01865, fabB; 3-oxoacyl-[acyl-carrier-protein] synthase II: MKD32_01850, fabF.
Step 14: 3-Oxodecanoyl-[acp] => (3R)-3-Hydroxydecanoyl-[acyl-carrier protein]. (3R)-3-Hydroxydecanoyl-[acyl-carrier protein] + NADP+ <=> 3-Oxodecanoyl-[acp] + NADPH (R04534, EC 1.1.1.100). Catalysed by 3-oxoacyl-[acyl-carrier protein] reductase: MKD32_01855, MKD32_06535, MKD32_06910, fabG, MKD32_13470.
Step 15: (3R)-3-Hydroxydecanoyl-[acyl-carrier protein] => trans-Dec-2-enoyl-[acp]. (3R)-3-Hydroxydecanoyl-[acyl-carrier protein] <=> trans-Dec-2-enoyl-[acp] + H2O (R04535, EC 4.2.1.59). Catalysed by 3-hydroxyacyl-[acyl-carrier protein] dehydratase / trans-2-decenoyl-[acyl-carrier protein] isomerase: fabA; 3-hydroxyacyl-[acyl-carrier-protein] dehydratase: fabZ.
Step 16: trans-Dec-2-enoyl-[acp] => Decanoyl-[acp]. Decanoyl-[acp] + NAD+ <=> trans-Dec-2-enoyl-[acp] + NADH + H+ (R04961, EC 1.3.1.9). Catalysed by enoyl-[acyl-carrier protein] reductase / trans-2-enoyl-CoA reductase (NAD+): MKD32_12945.
Step 17: Decanoyl-[acp] + Malonyl-[acyl-carrier protein] => 3-Oxododecanoyl-[acp]. Decanoyl-[acp] + Malonyl-[acyl-carrier protein] <=> 3-Oxododecanoyl-[acp] + CO2 + Acyl-carrier protein (R04963, EC 2.3.1.179, 2.3.1.41). Catalysed by 3-oxoacyl-[acyl-carrier-protein] synthase I: MKD32_01865, fabB; 3-oxoacyl-[acyl-carrier-protein] synthase II: MKD32_01850, fabF.
Step 18: 3-Oxododecanoyl-[acp] => (3R)-3-Hydroxydodecanoyl-[acyl-carrier protein]. (3R)-3-Hydroxydodecanoyl-[acyl-carrier protein] + NADP+ <=> 3-Oxododecanoyl-[acp] + NADPH + H+ (R04964, EC 1.1.1.100). Catalysed by 3-oxoacyl-[acyl-carrier protein] reductase: MKD32_01855, MKD32_06535, MKD32_06910, fabG, MKD32_13470.
Step 19: (3R)-3-Hydroxydodecanoyl-[acyl-carrier protein] => trans-Dodec-2-enoyl-[acp]. (3R)-3-Hydroxydodecanoyl-[acyl-carrier protein] <=> trans-Dodec-2-enoyl-[acp] + H2O (R04965, EC 4.2.1.59). Catalysed by 3-hydroxyacyl-[acyl-carrier protein] dehydratase / trans-2-decenoyl-[acyl-carrier protein] isomerase: fabA; 3-hydroxyacyl-[acyl-carrier-protein] dehydratase: fabZ.
Step 20: trans-Dodec-2-enoyl-[acp] => Dodecanoyl-[acyl-carrier protein]. Dodecanoyl-[acyl-carrier protein] + NAD+ <=> trans-Dodec-2-enoyl-[acp] + NADH + H+ (R04724, EC 1.3.1.9). Catalysed by enoyl-[acyl-carrier protein] reductase / trans-2-enoyl-CoA reductase (NAD+): MKD32_12945.
Step 21: Dodecanoyl-[acyl-carrier protein] + Malonyl-[acyl-carrier protein] => 3-Oxotetradecanoyl-[acp]. Dodecanoyl-[acyl-carrier protein] + Malonyl-[acyl-carrier protein] <=> 3-Oxotetradecanoyl-[acp] + CO2 + Acyl-carrier protein (R04726, EC 2.3.1.179, 2.3.1.41). Catalysed by 3-oxoacyl-[acyl-carrier-protein] synthase I: MKD32_01865, fabB; 3-oxoacyl-[acyl-carrier-protein] synthase II: MKD32_01850, fabF.
Step 22: 3-Oxotetradecanoyl-[acp] => (3R)-3-Hydroxytetradecanoyl-[acyl-carrier protein]. (3R)-3-Hydroxytetradecanoyl-[acyl-carrier protein] + NADP+ <=> 3-Oxotetradecanoyl-[acp] + NADPH + H+ (R04566, EC 1.1.1.100). Catalysed by 3-oxoacyl-[acyl-carrier protein] reductase: MKD32_01855, MKD32_06535, MKD32_06910, fabG, MKD32_13470.
Step 23: (3R)-3-Hydroxytetradecanoyl-[acyl-carrier protein] => trans-Tetradec-2-enoyl-[acp]. (3R)-3-Hydroxytetradecanoyl-[acyl-carrier protein] <=> trans-Tetradec-2-enoyl-[acp] + H2O (R04568, EC 4.2.1.59). Catalysed by 3-hydroxyacyl-[acyl-carrier protein] dehydratase / trans-2-decenoyl-[acyl-carrier protein] isomerase: fabA; 3-hydroxyacyl-[acyl-carrier-protein] dehydratase: fabZ.
Step 24: trans-Tetradec-2-enoyl-[acp] => Tetradecanoyl-[acp]. Tetradecanoyl-[acp] + NAD+ <=> trans-Tetradec-2-enoyl-[acp] + NADH + H+ (R04966, EC 1.3.1.9). Catalysed by enoyl-[acyl-carrier protein] reductase / trans-2-enoyl-CoA reductase (NAD+): MKD32_12945.
Step 25: Tetradecanoyl-[acp] + Malonyl-[acyl-carrier protein] => 3-Oxohexadecanoyl-[acp]. Tetradecanoyl-[acp] + Malonyl-[acyl-carrier protein] <=> 3-Oxohexadecanoyl-[acp] + CO2 + Acyl-carrier protein (R04968, EC 2.3.1.179, 2.3.1.41). Catalysed by 3-oxoacyl-[acyl-carrier-protein] synthase I: MKD32_01865, fabB; 3-oxoacyl-[acyl-carrier-protein] synthase II: MKD32_01850, fabF.
Step 26: 3-Oxohexadecanoyl-[acp] => (3R)-3-Hydroxypalmitoyl-[acyl-carrier protein]. (3R)-3-Hydroxypalmitoyl-[acyl-carrier protein] + NADP+ <=> 3-Oxohexadecanoyl-[acp] + NADPH + H+ (R04543, EC 1.1.1.100). Catalysed by 3-oxoacyl-[acyl-carrier protein] reductase: MKD32_01855, MKD32_06535, MKD32_06910, fabG, MKD32_13470.
Step 27: (3R)-3-Hydroxypalmitoyl-[acyl-carrier protein] => trans-Hexadec-2-enoyl-[acp]. (3R)-3-Hydroxypalmitoyl-[acyl-carrier protein] <=> trans-Hexadec-2-enoyl-[acp] + H2O (R04544, EC 4.2.1.59). Catalysed by 3-hydroxyacyl-[acyl-carrier protein] dehydratase / trans-2-decenoyl-[acyl-carrier protein] isomerase: fabA; 3-hydroxyacyl-[acyl-carrier-protein] dehydratase: fabZ.
Step 28: trans-Hexadec-2-enoyl-[acp] => Hexadecanoyl-[acp]. Hexadecanoyl-[acp] + NAD+ <=> trans-Hexadec-2-enoyl-[acp] + NADH + H+ (R04969, EC 1.3.1.9). Catalysed by enoyl-[acyl-carrier protein] reductase / trans-2-enoyl-CoA reductase (NAD+): MKD32_12945.

## beta-Oxidation (module M00087, complete in this genome)
Step 1: Palmitoyl-CoA => trans-Hexadec-2-enoyl-CoA. Palmitoyl-CoA + FAD <=> trans-Hexadec-2-enoyl-CoA + FADH2 (R01279, EC 1.3.99.-). Catalysed by acyl-CoA dehydrogenase: MKD32_09480, fadE (MKD32_10635).
Step 2: trans-Hexadec-2-enoyl-CoA <=> (S)-3-Hydroxyhexadecanoyl-CoA. (S)-3-Hydroxyhexadecanoyl-CoA <=> trans-Hexadec-2-enoyl-CoA + H2O (R04738, EC 4.2.1.17). Catalysed by 3-hydroxyacyl-CoA dehydrogenase / enoyl-CoA hydratase / 3-hydroxybutyryl-CoA epimerase: fadJ (MKD32_07385); 3-hydroxyacyl-CoA dehydrogenase / enoyl-CoA hydratase / 3-hydroxybutyryl-CoA epimerase / enoyl-CoA isomerase: fadB (MKD32_00070).
Step 3: (S)-3-Hydroxyhexadecanoyl-CoA <=> 3-Oxopalmitoyl-CoA. (S)-3-Hydroxyhexadecanoyl-CoA + NAD+ <=> 3-Oxopalmitoyl-CoA + NADH + H+ (R04737, EC 1.1.1.35). Catalysed by 3-hydroxyacyl-CoA dehydrogenase / enoyl-CoA hydratase / 3-hydroxybutyryl-CoA epimerase: fadJ; 3-hydroxyacyl-CoA dehydrogenase / enoyl-CoA hydratase / 3-hydroxybutyryl-CoA epimerase / enoyl-CoA isomerase: fadB.
Step 4: 3-Oxopalmitoyl-CoA <=> Tetradecanoyl-CoA + Acetyl-CoA. Tetradecanoyl-CoA + Acetyl-CoA <=> CoA + 3-Oxopalmitoyl-CoA (R03991, EC 2.3.1.16). Catalysed by acetyl-CoA acyltransferase: fadA (MKD32_00065), fadI (MKD32_07380).
Step 5: Tetradecanoyl-CoA => trans-Tetradec-2-enoyl-CoA. Tetradecanoyl-CoA + FAD <=> trans-Tetradec-2-enoyl-CoA + FADH2 (R03990, EC 1.3.99.-). Catalysed by acyl-CoA dehydrogenase: MKD32_09480, fadE.
Step 6: trans-Tetradec-2-enoyl-CoA <=> (S)-3-Hydroxytetradecanoyl-CoA. (S)-3-Hydroxytetradecanoyl-CoA <=> trans-Tetradec-2-enoyl-CoA + H2O (R04740, EC 4.2.1.17). Catalysed by 3-hydroxyacyl-CoA dehydrogenase / enoyl-CoA hydratase / 3-hydroxybutyryl-CoA epimerase: fadJ; 3-hydroxyacyl-CoA dehydrogenase / enoyl-CoA hydratase / 3-hydroxybutyryl-CoA epimerase / enoyl-CoA isomerase: fadB.
Step 7: (S)-3-Hydroxytetradecanoyl-CoA <=> 3-Oxotetradecanoyl-CoA. (S)-3-Hydroxytetradecanoyl-CoA + NAD+ <=> 3-Oxotetradecanoyl-CoA + NADH (R04739, EC 1.1.1.35). Catalysed by 3-hydroxyacyl-CoA dehydrogenase / enoyl-CoA hydratase / 3-hydroxybutyryl-CoA epimerase: fadJ; 3-hydroxyacyl-CoA dehydrogenase / enoyl-CoA hydratase / 3-hydroxybutyryl-CoA epimerase / enoyl-CoA isomerase: fadB.
Step 8: 3-Oxotetradecanoyl-CoA <=> Lauroyl-CoA + Acetyl-CoA. Lauroyl-CoA + Acetyl-CoA <=> CoA + 3-Oxotetradecanoyl-CoA (R03858, EC 2.3.1.16). Catalysed by acetyl-CoA acyltransferase: fadA, fadI.
Step 9: Lauroyl-CoA => 2-trans-Dodecenoyl-CoA. Lauroyl-CoA + FAD <=> 2-trans-Dodecenoyl-CoA + FADH2 (R03857, EC 1.3.99.-). Catalysed by acyl-CoA dehydrogenase: MKD32_09480, fadE.
Step 10: 2-trans-Dodecenoyl-CoA <=> (S)-3-Hydroxydodecanoyl-CoA. (S)-3-Hydroxydodecanoyl-CoA <=> 2-trans-Dodecenoyl-CoA + H2O (R04170, EC 4.2.1.17). Catalysed by 3-hydroxyacyl-CoA dehydrogenase / enoyl-CoA hydratase / 3-hydroxybutyryl-CoA epimerase: fadJ; 3-hydroxyacyl-CoA dehydrogenase / enoyl-CoA hydratase / 3-hydroxybutyryl-CoA epimerase / enoyl-CoA isomerase: fadB.
Step 11: (S)-3-Hydroxydodecanoyl-CoA <=> 3-Oxododecanoyl-CoA. (S)-3-Hydroxydodecanoyl-CoA + NAD+ <=> 3-Oxododecanoyl-CoA + NADH + H+ (R04741, EC 1.1.1.35). Catalysed by 3-hydroxyacyl-CoA dehydrogenase / enoyl-CoA hydratase / 3-hydroxybutyryl-CoA epimerase: fadJ; 3-hydroxyacyl-CoA dehydrogenase / enoyl-CoA hydratase / 3-hydroxybutyryl-CoA epimerase / enoyl-CoA isomerase: fadB.
Step 12: 3-Oxododecanoyl-CoA <=> Decanoyl-CoA + Acetyl-CoA. Decanoyl-CoA + Acetyl-CoA <=> CoA + 3-Oxododecanoyl-CoA (R04742, EC 2.3.1.16). Catalysed by acetyl-CoA acyltransferase: fadA, fadI.
Step 13: Decanoyl-CoA => trans-Dec-2-enoyl-CoA. Decanoyl-CoA + FAD <=> trans-Dec-2-enoyl-CoA + FADH2 (R04754, EC 1.3.99.-). Catalysed by acyl-CoA dehydrogenase: MKD32_09480, fadE.
Step 14: trans-Dec-2-enoyl-CoA <=> (S)-Hydroxydecanoyl-CoA. (S)-Hydroxydecanoyl-CoA <=> trans-Dec-2-enoyl-CoA + H2O (R04744, EC 4.2.1.17). Catalysed by 3-hydroxyacyl-CoA dehydrogenase / enoyl-CoA hydratase / 3-hydroxybutyryl-CoA epimerase: fadJ; 3-hydroxyacyl-CoA dehydrogenase / enoyl-CoA hydratase / 3-hydroxybutyryl-CoA epimerase / enoyl-CoA isomerase: fadB.
Step 15: (S)-Hydroxydecanoyl-CoA <=> 3-Oxodecanoyl-CoA. Reaction R04743. No gene is listed for this step.
Step 16: 3-Oxodecanoyl-CoA <=> Octanoyl-CoA + Acetyl-CoA. Octanoyl-CoA + Acetyl-CoA <=> CoA + 3-Oxodecanoyl-CoA (R03778, EC 2.3.1.16). Catalysed by acetyl-CoA acyltransferase: fadA, fadI.
Step 17: Octanoyl-CoA => trans-Oct-2-enoyl-CoA. Octanoyl-CoA + FAD <=> trans-Oct-2-enoyl-CoA + FADH2 (R03777, EC 1.3.99.-). Catalysed by acyl-CoA dehydrogenase: MKD32_09480, fadE.
Step 18: trans-Oct-2-enoyl-CoA <=> (S)-3-Hydroxyoctanoyl-CoA. (S)-3-Hydroxyoctanoyl-CoA <=> trans-Oct-2-enoyl-CoA + H2O (R04746, EC 4.2.1.17). Catalysed by 3-hydroxyacyl-CoA dehydrogenase / enoyl-CoA hydratase / 3-hydroxybutyryl-CoA epimerase: fadJ; 3-hydroxyacyl-CoA dehydrogenase / enoyl-CoA hydratase / 3-hydroxybutyryl-CoA epimerase / enoyl-CoA isomerase: fadB.
Step 19: (S)-3-Hydroxyoctanoyl-CoA <=> 3-Oxooctanoyl-CoA. (S)-3-Hydroxyoctanoyl-CoA + NAD+ <=> 3-Oxooctanoyl-CoA + NADH + H+ (R04745, EC 1.1.1.35). Catalysed by 3-hydroxyacyl-CoA dehydrogenase / enoyl-CoA hydratase / 3-hydroxybutyryl-CoA epimerase: fadJ; 3-hydroxyacyl-CoA dehydrogenase / enoyl-CoA hydratase / 3-hydroxybutyryl-CoA epimerase / enoyl-CoA isomerase: fadB.
Step 20: 3-Oxooctanoyl-CoA <=> Hexanoyl-CoA + Acetyl-CoA. Hexanoyl-CoA + Acetyl-CoA <=> CoA + 3-Oxooctanoyl-CoA (R04747, EC 2.3.1.16). Catalysed by acetyl-CoA acyltransferase: fadA, fadI.
Step 21: Hexanoyl-CoA => trans-Hex-2-enoyl-CoA. Hexanoyl-CoA + FAD <=> trans-Hex-2-enoyl-CoA + FADH2 (R04751, EC 1.3.99.-). Catalysed by acyl-CoA dehydrogenase: MKD32_09480, fadE.
Step 22: trans-Hex-2-enoyl-CoA <=> (S)-Hydroxyhexanoyl-CoA. (S)-Hydroxyhexanoyl-CoA <=> trans-Hex-2-enoyl-CoA + H2O (R04749, EC 4.2.1.17). Catalysed by 3-hydroxyacyl-CoA dehydrogenase / enoyl-CoA hydratase / 3-hydroxybutyryl-CoA epimerase: fadJ; 3-hydroxyacyl-CoA dehydrogenase / enoyl-CoA hydratase / 3-hydroxybutyryl-CoA epimerase / enoyl-CoA isomerase: fadB.
Step 23: (S)-Hydroxyhexanoyl-CoA <=> 3-Oxohexanoyl-CoA. (S)-Hydroxyhexanoyl-CoA + NAD+ <=> 3-Oxohexanoyl-CoA + NADH + H+ (R04748, EC 1.1.1.35). Catalysed by 3-hydroxyacyl-CoA dehydrogenase / enoyl-CoA hydratase / 3-hydroxybutyryl-CoA epimerase: fadJ; 3-hydroxyacyl-CoA dehydrogenase / enoyl-CoA hydratase / 3-hydroxybutyryl-CoA epimerase / enoyl-CoA isomerase: fadB.
Step 24: 3-Oxohexanoyl-CoA <=> Butanoyl-CoA + Acetyl-CoA. Acetyl-CoA + Butanoyl-CoA <=> CoA + 3-Oxohexanoyl-CoA (R01177, EC 2.3.1.16, 2.3.1.9). Catalysed by acetyl-CoA C-acetyltransferase: MKD32_13500; acetyl-CoA acyltransferase: fadA, fadI.
Step 25: Butanoyl-CoA <=> Crotonoyl-CoA. Butanoyl-CoA + FAD <=> FADH2 + Crotonoyl-CoA (R01175, EC 1.3.99.-). Catalysed by acyl-CoA dehydrogenase: MKD32_09480, fadE.
Step 26: Crotonoyl-CoA <=> (S)-3-Hydroxybutanoyl-CoA. (S)-3-Hydroxybutanoyl-CoA <=> Crotonoyl-CoA + H2O (R03026, EC 4.2.1.17). Catalysed by 3-hydroxyacyl-CoA dehydrogenase / enoyl-CoA hydratase / 3-hydroxybutyryl-CoA epimerase: fadJ; 3-hydroxyacyl-CoA dehydrogenase / enoyl-CoA hydratase / 3-hydroxybutyryl-CoA epimerase / enoyl-CoA isomerase: fadB.
Step 27: (S)-3-Hydroxybutanoyl-CoA <=> Acetoacetyl-CoA. (S)-3-Hydroxybutanoyl-CoA + NAD+ <=> Acetoacetyl-CoA + NADH + H+ (R01975, EC 1.1.1.35). Catalysed by 3-hydroxyacyl-CoA dehydrogenase / enoyl-CoA hydratase / 3-hydroxybutyryl-CoA epimerase: fadJ; 3-hydroxyacyl-CoA dehydrogenase / enoyl-CoA hydratase / 3-hydroxybutyryl-CoA epimerase / enoyl-CoA isomerase: fadB.
Step 28: Acetoacetyl-CoA <=> Acetyl-CoA. 2 Acetyl-CoA <=> CoA + Acetoacetyl-CoA (R00238, EC 2.3.1.16, 2.3.1.9). Catalysed by acetyl-CoA C-acetyltransferase: MKD32_13500; acetyl-CoA acyltransferase: fadA, fadI.

## Fatty acid biosynthesis, initiation (module M00082, partly present)
Step 1: Acetyl-CoA => Malonyl-CoA. ATP + Acetyl-CoA + HCO3- <=> ADP + Orthophosphate + Malonyl-CoA (R00742, EC 6.4.1.2). Catalysed by acetyl-CoA carboxylase biotin carboxyl carrier protein: accB (MKD32_18440).
Step 2: Malonyl-CoA => Malonyl-[acyl-carrier protein]. Malonyl-CoA + Acyl-carrier protein <=> CoA + Malonyl-[acyl-carrier protein] (R01626, EC 2.3.1.39). Catalysed by [acyl-carrier-protein] S-malonyltransferase: fabD (MKD32_08420).
Step 3: From the substrate of step 1: Acetyl-CoA => Acetyl-[acyl-carrier protein]. Reaction R01624. No gene is listed for this step.
Step 4: Acetyl-[acyl-carrier protein] + Malonyl-[acyl-carrier protein] => Acetoacetyl-[acp]. Reaction R04355 (MKD32_01865, fabB, MKD32_01850, fabF), as in step 1 of module M00083.
Alternative to steps 3-4: Acetyl-CoA + Malonyl-[acyl-carrier protein] => Acetoacetyl-[acp]. Acetyl-CoA + Malonyl-[acyl-carrier protein] <=> Acetoacetyl-[acp] + CoA + CO2 (R10707, EC 2.3.1.180). Catalysed by 3-oxoacyl-[acyl-carrier-protein] synthase III: MKD32_08080, MKD32_08415.

## Further reactions
Hexadecanoic acid => Palmitoyl-CoA. ATP + Hexadecanoic acid + CoA <=> AMP + Palmitoyl-CoA + Diphosphate (R01280, EC 6.2.1.3). Catalysed by long-chain-fatty-acid---CoA ligase: MKD32_00435, fadD (MKD32_10800), MKD32_16050, MKD32_19045.
Hexadecanoyl-[acp] => 3-Oxostearoyl-[acp]. Hexadecanoyl-[acp] + Malonyl-[acyl-carrier protein] <=> 3-Oxostearoyl-[acp] + Acyl-carrier protein + CO2 (R07762, EC 2.3.1.179, 2.3.1.41). Catalysed by 3-oxoacyl-[acyl-carrier-protein] synthase I: MKD32_01865, fabB; 3-oxoacyl-[acyl-carrier-protein] synthase II: MKD32_01850, fabF.
3-Oxostearoyl-[acp] => (3R)-3-Hydroxyoctadecanoyl-[acyl-carrier protein]. 3-Oxostearoyl-[acp] + NADPH + H+ <=> (3R)-3-Hydroxyoctadecanoyl-[acyl-carrier protein] + NADP+ (R07763, EC 1.1.1.100). Catalysed by 3-oxoacyl-[acyl-carrier protein] reductase: MKD32_01855, MKD32_06535, MKD32_06910, fabG, MKD32_13470.
(3R)-3-Hydroxyoctadecanoyl-[acyl-carrier protein] => (2E)-Octadecenoyl-[acp]. (3R)-3-Hydroxyoctadecanoyl-[acyl-carrier protein] <=> (2E)-Octadecenoyl-[acp] + H2O (R07764, EC 2.3.1.-, 4.2.1.-). Catalysed by 3-hydroxyacyl-[acyl-carrier-protein] dehydratase: fabZ.
Links Stearoyl-CoA and Oleoyl-CoA. Stearoyl-CoA + 2 Ferrocytochrome b5 + Oxygen + 2 H+ <=> Oleoyl-CoA + 2 Ferricytochrome b5 + 2 H2O (R02222, EC 1.14.19.1). Catalysed by stearoyl-CoA desaturase (Delta-9 desaturase): MKD32_00930.

## Modules complete in this genome
beta-Oxidation, acyl-CoA synthesis (M00086)
Fatty acid biosynthesis, elongation (M00083)
beta-Oxidation (M00087)
